One subsystem of SRR9205619.asm1 (Gibbons-Lab/2021_microbiome_course_data), a genome-scale metabolic model of an organism or community that the file does not name: 4 reactions and 9 genes.
The model file names no subsystems; reactions are grouped by the subsystem or pathway that their identifiers have in BiGG, VMH, KEGG or MetaCyc, so a group may be only a fragment of its pathway.

1. Fatty acid biosynthesis (n-C14:1)
   Dodecanoyl-ACP (n-C12:0ACP) + 2 H+ + Malonyl-[acyl-carrier protein] + NADPH → Acyl carrier protein + CO2 + H2O + NADP+ + Cis-tetradec-7-enoyl-[acyl-carrier protein] (n-C14:1)  (cytosol)
   Genes: (k141_1334_14 and k141_1379_84 and k141_2116_2 and k141_383_10) or (k141_1334_14 and k141_1379_84 and k141_1754_59 and k141_2116_2 and k141_383_10)

2. B-ketoacyl synthetase (octadecanoate), EC 2.3.1.41
   Acetyl-CoA + 23 H+ + 8 Malonyl CoA + 16 NADPH → 8 CO2 + 9 CoA + 7 H2O + 16 NADP+ + Octadecanoate (n-C18:0)  (cytosol)
   Genes: (k141_1379_84 and k141_216_18 and k141_2369_1 and k141_383_10 and k141_646_2) or (k141_1379_84 and k141_1687_166 and k141_2116_2 and k141_216_18 and k141_383_10 and k141_646_2)

3. B-ketoacyl synthetase (n-C18:1)
   Acetyl-CoA + 22 H+ + 8 Malonyl CoA + 15 NADPH → 8 CO2 + 9 CoA + 7 H2O + 15 NADP+ + Octadecenoate (n-C18:1)  (cytosol)
   Genes: (k141_1379_84 and k141_216_18 and k141_2369_1 and k141_383_10 and k141_646_2) or (k141_1379_84 and k141_1687_166 and k141_2116_2 and k141_216_18 and k141_383_10 and k141_646_2)

4. B-ketoacyl synthetase (n-C16:1)
   Acetyl-CoA + 19 H+ + 7 Malonyl CoA + 13 NADPH → 7 CO2 + 8 CoA + 6 H2O + Hexadecenoate (n-C16:1) + 13 NADP+  (cytosol)
   Genes: (k141_1379_84 and k141_216_18 and k141_2369_1 and k141_383_10 and k141_646_2) or (k141_1379_84 and k141_1687_166 and k141_2116_2 and k141_216_18 and k141_383_10 and k141_646_2)

Subsystem: Fatty acid synthesis